A KEGG organism pathway
Organism: Ornithinimicrobium sp. INDO-MA30-4 (Prokaryotes > Bacteria > Actinomycetota > Ornithinimicrobium)
The steps and any description are KEGG's general ones. This genome's genes are matched to them by orthology.
Only part of this genome's gene assignments is listed here.

## Reactions
* dTMP => dTDP. ATP + dTMP <=> ADP + dTDP (R02094, EC 2.7.4.9). Catalysed by dTMP kinase: tmk (L0A91_15590).
* GMP <=> GDP. ATP + GMP <=> ADP + GDP (R00332, EC 2.7.4.8). Catalysed by guanylate kinase: gmk (L0A91_03430).
* Hypoxanthine => IMP. IMP + Diphosphate <=> Hypoxanthine + 5-Phospho-alpha-D-ribose 1-diphosphate (R01132, EC 2.4.2.8). Catalysed by hypoxanthine phosphoribosyltransferase: hpt (L0A91_15645).
* Guanine => GMP. GMP + Diphosphate <=> Guanine + 5-Phospho-alpha-D-ribose 1-diphosphate (R01229, EC 2.4.2.8). Catalysed by hypoxanthine phosphoribosyltransferase: hpt.
* dGMP <=> dGDP. ATP + dGMP <=> ADP + dGDP (R02090, EC 2.7.4.8). Catalysed by guanylate kinase: gmk.
* Uracil => UMP. UMP + Diphosphate <=> Uracil + 5-Phospho-alpha-D-ribose 1-diphosphate (R00966, EC 2.4.2.9). Catalysed by uracil phosphoribosyltransferase: upp (L0A91_10680); pyrimidine operon attenuation protein / uracil phosphoribosyltransferase: pyrR (L0A91_03395).
* dUMP => dUDP. ATP + dUMP <=> ADP + dUDP (R02098, EC 2.7.4.9). Catalysed by dTMP kinase: tmk.
* Deoxyuridine => dUMP. ATP + Deoxyuridine <=> ADP + dUMP (R02099, EC 2.7.1.21). Catalysed by thymidine kinase: L0A91_05495.
* Thymidine => dTMP. ATP + Thymidine <=> ADP + dTMP (R01567, EC 2.7.1.21). Catalysed by thymidine kinase: L0A91_05495.
* Xanthine => Xanthosine 5'-phosphate. Xanthosine 5'-phosphate + Diphosphate <=> Xanthine + 5-Phospho-alpha-D-ribose 1-diphosphate (R02142, EC 2.4.2.8). Catalysed by hypoxanthine phosphoribosyltransferase: hpt.

Name of this pathway: Nucleotide metabolism - Ornithinimicrobium sp. INDO-MA30-4
KEGG pathway ord01232
Class: Pathway map
